output_orthofinder_from_CFT073 (PaulineGHG/aucomana): siroheme biosynthesis
Organism: an organism or community that the file does not name
4 reactions and 3 genes.

1. Siroheme synthase (UROPORIIIMETHYLTRANSA-RXN)
   S-adenosyl-L-methionine + uroporphyrinogen-III => H+ + S-adenosyl-L-homocysteine + precorrin-1  (cytosol)
   Genes: (EC042_3732) or (EC042_3630) or (EC042_4178)

2. Putative uroporphyrin-III C-methyltransferase (RXN-8675)
   S-adenosyl-L-methionine + precorrin-1 => S-adenosyl-L-homocysteine + precorrin-2  (cytosol)
   Genes: (EC042_3732) or (EC042_4178)

3. Siroheme synthase (DIMETHUROPORDEHYDROG-RXN)
   NAD+ + precorrin-2 => 2 H+ + sirohydrochlorin + NADH  (cytosol)
   Genes: EC042_3630

4. Siroheme synthase (SIROHEME-FERROCHELAT-RXN)
   sirohydrochlorin + Fe2+ => 2 H+ + siroheme  (cytosol)
   Genes: EC042_3630

Genes: EC042_3630, EC042_3732, EC042_4178